# Biosynthesis of cofactors - Rahnella aquatilis CIP 78.65 = ATCC 33071 (part 1 of 2)
KEGG pathway raq01240
Organism: Rahnella aquatilis CIP 78.65 = ATCC 33071 (Prokaryotes > Bacteria > Enterobacteria > Rahnella)
Genes are placed on KEGG's reference pathway by orthology. The organism may not use every step.
Class: Pathway map

Heme biosynthesis, plants and bacteria, glutamate => heme (module M00121, complete in this genome):
1. L-Glutamate => L-Glutamyl-tRNA(Glu). tRNA(Glu) + L-Glutamate + ATP <=> L-Glutamyl-tRNA(Glu) + Diphosphate + AMP (R05578, EC 6.1.1.17). Catalysed by glutamyl-tRNA synthetase: Rahaq2_1194.
2. L-Glutamyl-tRNA(Glu) => (S)-4-Amino-5-oxopentanoate. L-Glutamyl-tRNA(Glu) + NADPH + H+ <=> (S)-4-Amino-5-oxopentanoate + tRNA(Glu) + NADP+ (R04109, EC 1.2.1.70). Catalysed by glutamyl-tRNA reductase: Rahaq2_2379.
3. (S)-4-Amino-5-oxopentanoate => 5-Aminolevulinate. 5-Aminolevulinate <=> (S)-4-Amino-5-oxopentanoate (R02272, EC 5.4.3.8). Catalysed by glutamate-1-semialdehyde 2,1-aminomutase: Rahaq2_3735.
4. 5-Aminolevulinate => Porphobilinogen. 2 5-Aminolevulinate <=> Porphobilinogen + 2 H2O (R00036, EC 4.2.1.24). Catalysed by porphobilinogen synthase: Rahaq2_2766.
5. Porphobilinogen => Hydroxymethylbilane. 4 Porphobilinogen + H2O <=> Hydroxymethylbilane + 4 Ammonia (R00084, EC 2.5.1.61). Catalysed by hydroxymethylbilane synthase: Rahaq2_4355.
6. Hydroxymethylbilane => Uroporphyrinogen III. Hydroxymethylbilane <=> Uroporphyrinogen III + H2O (R03165, EC 4.2.1.75). Catalysed by uroporphyrinogen-III synthase: Rahaq2_4356.
7. Uroporphyrinogen III => Coproporphyrinogen III. Uroporphyrinogen III <=> Coproporphyrinogen III + 4 CO2 (R03197, EC 4.1.1.37). Catalysed by uroporphyrinogen decarboxylase: Rahaq2_4231.
8. Coproporphyrinogen III => Protoporphyrinogen IX. Coproporphyrinogen III + Oxygen <=> Protoporphyrinogen IX + 2 CO2 + 2 H2O (R03220, EC 1.3.3.3). Catalysed by coproporphyrinogen III oxidase: Rahaq2_1160. Alternatively: Coproporphyrinogen III + 2 S-Adenosyl-L-methionine <=> Protoporphyrinogen IX + 2 CO2 + 2 L-Methionine + 2 5'-Deoxyadenosine (R06895, EC 1.3.98.3). Catalysed by oxygen-independent coproporphyrinogen III oxidase: Rahaq2_4506.
9. Protoporphyrinogen IX => Protoporphyrin. Protoporphyrinogen IX + 3 Quinone <=> Protoporphyrin + 3 Hydroquinone (R09489, EC 1.3.5.3). Catalysed by menaquinone-dependent protoporphyrinogen oxidase: Rahaq2_4263. Alternatively: Protoporphyrinogen IX + 3 Acceptor <=> Protoporphyrin + 3 Reduced acceptor (R12605, EC 1.3.99.-). Catalysed by protoporphyrinogen IX oxidase: Rahaq2_2107.
10. Protoporphyrin => Heme. Protoporphyrin + Fe2+ <=> Heme + 2 H+ (R00310, EC 4.98.1.1). Catalysed by protoporphyrin/coproporphyrin ferrochelatase: Rahaq2_3384.

Riboflavin biosynthesis, plants and bacteria, GTP => riboflavin/FMN/FAD (module M00125, complete in this genome):
1. GTP => 2,5-Diamino-6-(5-phospho-D-ribosylamino)pyrimidin-4(3H)-one. GTP + 4 H2O <=> Formate + 2,5-Diamino-6-(5-phospho-D-ribosylamino)pyrimidin-4(3H)-one + 2 Orthophosphate (R00425, EC 3.5.4.25). Catalysed by GTP cyclohydrolase II: Rahaq2_2075.
2. 2,5-Diamino-6-(5-phospho-D-ribosylamino)pyrimidin-4(3H)-one => 5-Amino-6-(5'-phosphoribosylamino)uracil. 2,5-Diamino-6-(5-phospho-D-ribosylamino)pyrimidin-4(3H)-one + H2O <=> 5-Amino-6-(5'-phosphoribosylamino)uracil + Ammonia (R03459, EC 3.5.4.26). Catalysed by diaminohydroxyphosphoribosylaminopyrimidine deaminase / 5-amino-6-(5-phosphoribosylamino)uracil reductase: Rahaq2_3456.
3. 5-Amino-6-(5'-phosphoribosylamino)uracil => 5-Amino-6-(5'-phospho-D-ribitylamino)uracil. 5-Amino-6-(5'-phospho-D-ribitylamino)uracil + NADP+ <=> 5-Amino-6-(5'-phosphoribosylamino)uracil + NADPH + H+ (R03458, EC 1.1.1.193). Catalysed by diaminohydroxyphosphoribosylaminopyrimidine deaminase / 5-amino-6-(5-phosphoribosylamino)uracil reductase: Rahaq2_3456.
4. 5-Amino-6-(5'-phospho-D-ribitylamino)uracil => 5-Amino-6-(1-D-ribitylamino)uracil. 5-Amino-6-(5'-phospho-D-ribitylamino)uracil + H2O <=> 5-Amino-6-(1-D-ribitylamino)uracil + Orthophosphate (R07280, EC 3.1.3.104). Catalysed by FMN hydrolase / 5-amino-6-(5-phospho-D-ribitylamino)uracil phosphatase: Rahaq2_4886; FMN hydrolase / 5-amino-6-(5-phospho-D-ribitylamino)uracil phosphatase: Rahaq2_4349.
5. New starting compound: D-Ribulose 5-phosphate => L-3,4-Dihydroxybutan-2-one 4-phosphate. D-Ribulose 5-phosphate <=> L-3,4-Dihydroxybutan-2-one 4-phosphate + Formate (R07281, EC 4.1.99.12). Catalysed by 3,4-dihydroxy 2-butanone 4-phosphate synthase: Rahaq2_0647.
6. 5-Amino-6-(1-D-ribitylamino)uracil + L-3,4-Dihydroxybutan-2-one 4-phosphate => 6,7-Dimethyl-8-(D-ribityl)lumazine. 5-Amino-6-(1-D-ribitylamino)uracil + L-3,4-Dihydroxybutan-2-one 4-phosphate <=> 6,7-Dimethyl-8-(D-ribityl)lumazine + 2 H2O + Orthophosphate (R04457, EC 2.5.1.78). Catalysed by 6,7-dimethyl-8-ribityllumazine synthase: Rahaq2_3455.
7. 6,7-Dimethyl-8-(D-ribityl)lumazine => Riboflavin. 2 6,7-Dimethyl-8-(D-ribityl)lumazine <=> Riboflavin + 5-Amino-6-(1-D-ribitylamino)uracil (R00066, EC 2.5.1.9). Catalysed by riboflavin synthase: Rahaq2_2818.
8. Riboflavin => FMN. ATP + Riboflavin <=> ADP + FMN (R00549, EC 2.7.1.26). Catalysed by riboflavin kinase / FMN adenylyltransferase: Rahaq2_3881.
9. FMN => FAD. ATP + FMN <=> Diphosphate + FAD (R00161, EC 2.7.7.2). Catalysed by riboflavin kinase / FMN adenylyltransferase: Rahaq2_3881.

Menaquinone biosynthesis, chorismate (+ polyprenyl-PP) => menaquinol (module M00116, complete in this genome):
1. Chorismate <=> Isochorismate (R01717, EC 5.4.4.2). Catalysed by menaquinone-specific isochorismate synthase: Rahaq2_1349.
2. Isochorismate => 2-Succinyl-5-enolpyruvyl-6-hydroxy-3-cyclohexene-1-carboxylate. Isochorismate + 2-Oxoglutarate <=> 2-Succinyl-5-enolpyruvyl-6-hydroxy-3-cyclohexene-1-carboxylate + CO2 (R08165, EC 2.2.1.9). Catalysed by 2-succinyl-5-enolpyruvyl-6-hydroxy-3-cyclohexene-1-carboxylate synthase: Rahaq2_1350.
3. 2-Succinyl-5-enolpyruvyl-6-hydroxy-3-cyclohexene-1-carboxylate => (1R,6R)-6-Hydroxy-2-succinylcyclohexa-2,4-diene-1-carboxylate. 2-Succinyl-5-enolpyruvyl-6-hydroxy-3-cyclohexene-1-carboxylate <=> (1R,6R)-6-Hydroxy-2-succinylcyclohexa-2,4-diene-1-carboxylate + Pyruvate (R08166, EC 4.2.99.20). Catalysed by 2-succinyl-6-hydroxy-2,4-cyclohexadiene-1-carboxylate synthase: Rahaq2_1351.
4. (1R,6R)-6-Hydroxy-2-succinylcyclohexa-2,4-diene-1-carboxylate => 2-Succinylbenzoate. 2-Succinylbenzoate + H2O <=> (1R,6R)-6-Hydroxy-2-succinylcyclohexa-2,4-diene-1-carboxylate (R04031, EC 4.2.1.113). Catalysed by o-succinylbenzoate synthase: Rahaq2_1353.
5. 2-Succinylbenzoate => 2-Succinylbenzoyl-CoA. ATP + 2-Succinylbenzoate + CoA <=> AMP + Diphosphate + 2-Succinylbenzoyl-CoA (R04030, EC 6.2.1.26). Catalysed by o-succinylbenzoate---CoA ligase: Rahaq2_1354.
6. 2-Succinylbenzoyl-CoA => 1,4-Dihydroxy-2-naphthoyl-CoA. 2-Succinylbenzoyl-CoA <=> 1,4-Dihydroxy-2-naphthoyl-CoA + H2O (R07263, EC 4.1.3.36). Catalysed by naphthoate synthase: Rahaq2_1352.
7. 1,4-Dihydroxy-2-naphthoyl-CoA => 1,4-Dihydroxy-2-naphthoate. 1,4-Dihydroxy-2-naphthoyl-CoA + H2O <=> 1,4-Dihydroxy-2-naphthoate + CoA (R07262, EC 3.1.2.28). Catalysed by 1,4-dihydroxy-2-naphthoyl-CoA hydrolase: Rahaq2_2832.
8. 1,4-Dihydroxy-2-naphthoate + all-trans-Polyprenyl diphosphate => Demethylmenaquinol. all-trans-Polyprenyl diphosphate + 1,4-Dihydroxy-2-naphthoate <=> Demethylmenaquinol + Diphosphate + CO2 (R10757, EC 2.5.1.74). Catalysed by 1,4-dihydroxy-2-naphthoate polyprenyltransferase: Rahaq2_4432.
9. Demethylmenaquinol => Menaquinol. Demethylmenaquinol + S-Adenosyl-L-methionine <=> Menaquinol + S-Adenosyl-L-homocysteine (R09736, EC 2.1.1.163). Catalysed by demethylmenaquinone methyltransferase / 2-methoxy-6-polyprenyl-1,4-benzoquinol methylase: Rahaq2_4279.

Ubiquinone biosynthesis, prokaryotes, chorismate (+ polyprenyl-PP) => ubiquinol (module M00117, complete in this genome):
1. Chorismate <=> 4-Hydroxybenzoate. 4-Hydroxybenzoate + Pyruvate <=> Chorismate (R01302, EC 4.1.3.40). Catalysed by chorismate lyase: Rahaq2_4200.
2. 4-Hydroxybenzoate + all-trans-Polyprenyl diphosphate => 4-Hydroxy-3-polyprenylbenzoate. all-trans-Polyprenyl diphosphate + 4-Hydroxybenzoate <=> 4-Hydroxy-3-polyprenylbenzoate + Diphosphate (R05000, EC 2.5.1.39). Catalysed by 4-hydroxybenzoate polyprenyltransferase: Rahaq2_4199.
3. 4-Hydroxy-3-polyprenylbenzoate => 2-Polyprenylphenol. 2-Polyprenylphenol + CO2 <=> 4-Hydroxy-3-polyprenylbenzoate (R04985, EC 4.1.1.98). Catalysed by 4-hydroxy-3-polyprenylbenzoate decarboxylase: Rahaq2_4270; flavin prenyltransferase: Rahaq2_1309.
4. 2-Polyprenylphenol => 2-Polyprenyl-6-hydroxyphenol. 2-Polyprenylphenol + NADPH + H+ + Oxygen <=> 2-Polyprenyl-6-hydroxyphenol + NADP+ + H2O (R08768, EC 1.14.13.240). Catalysed by 2-polyprenylphenol 6-hydroxylase: Rahaq2_3578.
5. 2-Polyprenyl-6-hydroxyphenol => 2-Polyprenyl-6-methoxyphenol. 2-Polyprenyl-6-hydroxyphenol + S-Adenosyl-L-methionine <=> 2-Polyprenyl-6-methoxyphenol + S-Adenosyl-L-homocysteine (R08769, EC 2.1.1.222). Catalysed by 2-polyprenyl-6-hydroxyphenyl methylase / 3-demethylubiquinone-9 3-methyltransferase: Rahaq2_1364.
6. 2-Polyprenyl-6-methoxyphenol => 2-Methoxy-6-all-trans-polyprenyl-1,4-benzoquinol. 2-Polyprenyl-6-methoxyphenol + Oxygen <=> 2-Methoxy-6-all-trans-polyprenyl-1,4-benzoquinol + H2O (R12658, EC 1.14.13.-). Catalysed by 2-octaprenyl-6-methoxyphenol hydroxylase: Rahaq2_3579.
7. 2-Methoxy-6-all-trans-polyprenyl-1,4-benzoquinol => 5-Methoxy-2-methyl-3-(all-trans-polyprenyl)benzene-1,4-diol. S-Adenosyl-L-methionine + 2-Methoxy-6-all-trans-polyprenyl-1,4-benzoquinol <=> S-Adenosyl-L-homocysteine + 5-Methoxy-2-methyl-3-(all-trans-polyprenyl)benzene-1,4-diol (R09737, EC 2.1.1.201). Catalysed by demethylmenaquinone methyltransferase / 2-methoxy-6-polyprenyl-1,4-benzoquinol methylase: Rahaq2_4279.
8. 5-Methoxy-2-methyl-3-(all-trans-polyprenyl)benzene-1,4-diol => 3-Demethylubiquinol. 5-Methoxy-2-methyl-3-(all-trans-polyprenyl)benzene-1,4-diol + Reduced acceptor + Oxygen <=> 3-Demethylubiquinol + Acceptor + H2O (R12067, EC 1.14.99.60). Catalysed by 3-demethoxyubiquinol 3-hydroxylase: Rahaq2_3226.
9. 3-Demethylubiquinol => Ubiquinol. S-Adenosyl-L-methionine + 3-Demethylubiquinol <=> S-Adenosyl-L-homocysteine + Ubiquinol (R12657, EC 2.1.1.64). Catalysed by 2-polyprenyl-6-hydroxyphenyl methylase / 3-demethylubiquinone-9 3-methyltransferase: Rahaq2_1364.

Tetrahydrofolate biosynthesis, GTP => THF (module M00126, complete in this genome):
1. GTP => Formamidopyrimidine nucleoside triphosphate. GTP + H2O <=> Formamidopyrimidine nucleoside triphosphate (R00428, EC 3.5.4.16). Catalysed by GTP cyclohydrolase IA: Rahaq2_1471.
2. Formamidopyrimidine nucleoside triphosphate => 2,5-Diaminopyrimidine nucleoside triphosphate. Formamidopyrimidine nucleoside triphosphate + H2O <=> 2,5-Diaminopyrimidine nucleoside triphosphate + Formate (R05046, EC 3.5.4.16). Catalysed by GTP cyclohydrolase IA: Rahaq2_1471.
3. 2,5-Diaminopyrimidine nucleoside triphosphate <=> 2,5-Diamino-6-(5'-triphosphoryl-3',4'-trihydroxy-2'-oxopentyl)-amino-4-oxopyrimidine (R05048, EC 3.5.4.16). Catalysed by GTP cyclohydrolase IA: Rahaq2_1471.
4. 2,5-Diamino-6-(5'-triphosphoryl-3',4'-trihydroxy-2'-oxopentyl)-amino-4-oxopyrimidine => 7,8-Dihydroneopterin 3'-triphosphate. 7,8-Dihydroneopterin 3'-triphosphate + H2O <=> 2,5-Diamino-6-(5'-triphosphoryl-3',4'-trihydroxy-2'-oxopentyl)-amino-4-oxopyrimidine (R04639, EC 3.5.4.16). Catalysed by GTP cyclohydrolase IA: Rahaq2_1471.
5. 7,8-Dihydroneopterin 3'-triphosphate => Dihydroneopterin phosphate. 7,8-Dihydroneopterin 3'-triphosphate + H2O <=> Dihydroneopterin phosphate + Diphosphate (R04638, EC 3.6.1.67). Catalysed by dihydroneopterin triphosphate diphosphatase: Rahaq2_1794.
6. Dihydroneopterin phosphate => 7,8-Dihydroneopterin. Reaction R04621. No gene is listed for this step.
Alternative to steps 5-6: 7,8-Dihydroneopterin 3'-triphosphate => 7,8-Dihydroneopterin. 7,8-Dihydroneopterin 3'-triphosphate + 3 H2O <=> 7,8-Dihydroneopterin + 3 Orthophosphate (R04620, EC 3.1.3.1). Catalysed by alkaline phosphatase: Rahaq2_2089.
7. 7,8-Dihydroneopterin => 6-(Hydroxymethyl)-7,8-dihydropterin. 7,8-Dihydroneopterin <=> Glycolaldehyde + 6-(Hydroxymethyl)-7,8-dihydropterin (R03504, EC 4.1.2.25). Catalysed by 7,8-dihydroneopterin aldolase/epimerase/oxygenase: Rahaq2_0638.
8. 6-(Hydroxymethyl)-7,8-dihydropterin => 6-Hydroxymethyl-7,8-dihydropterin diphosphate. ATP + 6-(Hydroxymethyl)-7,8-dihydropterin <=> AMP + 6-Hydroxymethyl-7,8-dihydropterin diphosphate (R03503, EC 2.7.6.3). Catalysed by 2-amino-4-hydroxy-6-hydroxymethyldihydropteridine diphosphokinase: Rahaq2_3753.
9. From the product of step 7: 6-(Hydroxymethyl)-7,8-dihydropterin => Dihydropteroate. 6-(Hydroxymethyl)-7,8-dihydropterin + 4-Aminobenzoate <=> Dihydropteroate + H2O (R03066, EC 2.5.1.15). Catalysed by dihydropteroate synthase: Rahaq2_0507.
10. From the product of step 8: 6-Hydroxymethyl-7,8-dihydropterin diphosphate => Dihydropteroate. 6-Hydroxymethyl-7,8-dihydropterin diphosphate + 4-Aminobenzoate <=> Diphosphate + Dihydropteroate (R03067, EC 2.5.1.15). Catalysed by dihydropteroate synthase: Rahaq2_0507.
11. Dihydropteroate => Dihydrofolate. ATP + Dihydropteroate + L-Glutamate <=> ADP + Orthophosphate + Dihydrofolate (R02237, EC 6.3.2.12, 6.3.2.17). Catalysed by dihydrofolate synthase / folylpolyglutamate synthase: Rahaq2_1305.
12. Dihydrofolate <=> Tetrahydrofolate. Tetrahydrofolate + NAD+ <=> Dihydrofolate + NADH + H+ (R00936, EC 1.5.1.3). Catalysed by dihydrofolate reductase: Rahaq2_3864. Alternatively: Tetrahydrofolate + NADP+ <=> Dihydrofolate + NADPH + H+ (R00939, EC 1.5.1.3). Catalysed by dihydrofolate reductase: Rahaq2_3864.

Thiamine biosynthesis, prokaryotes, AIR (+ DXP/tyrosine) => TMP/TPP (module M00127, complete in this genome):
1. Sulfur-carrier protein => Adenylyl-[sulfur-carrier protein]. Sulfur-carrier protein + ATP <=> Adenylyl-[sulfur-carrier protein] + Diphosphate (R07459, EC 2.7.7.73). Catalysed by sulfur carrier protein ThiS adenylyltransferase: Rahaq2_4237.
2. Adenylyl-[sulfur-carrier protein] => Thiocarboxy-[sulfur-carrier protein]. [Enzyme]-S-sulfanylcysteine + Adenylyl-[sulfur-carrier protein] + Reduced acceptor <=> AMP + Thiocarboxy-[sulfur-carrier protein] + [Enzyme]-cysteine + Acceptor (R07461, EC 2.8.1.4). Catalysed by tRNA uracil 4-sulfurtransferase: Rahaq2_3447.
3. New starting compound: L-Tyrosine => Iminoglycine. L-Tyrosine + S-Adenosyl-L-methionine + Reduced acceptor <=> Iminoglycine + 4-Cresol + 5'-Deoxyadenosine + L-Methionine + Acceptor (R10246, EC 4.1.99.19). Catalysed by 2-iminoacetate synthase: Rahaq2_4240.
4. 1-Deoxy-D-xylulose 5-phosphate + Iminoglycine + Thiocarboxy-[sulfur-carrier protein] => 2-[(2R,5Z)-2-Carboxy-4-methylthiazol-5(2H)-ylidene]ethyl phosphate. 1-Deoxy-D-xylulose 5-phosphate + Iminoglycine + Thiocarboxy-[sulfur-carrier protein] <=> 2-[(2R,5Z)-2-Carboxy-4-methylthiazol-5(2H)-ylidene]ethyl phosphate + Sulfur-carrier protein + 2 H2O (R10247, EC 2.8.1.10). Catalysed by thiazole synthase: Rahaq2_4239.
5. 2-[(2R,5Z)-2-Carboxy-4-methylthiazol-5(2H)-ylidene]ethyl phosphate => 2-(2-Carboxy-4-methylthiazol-5-yl)ethyl phosphate. Reaction R09977. No gene is listed for this step.
6. New starting compound: Aminoimidazole ribotide => 4-Amino-2-methyl-5-(phosphooxymethyl)pyrimidine. Aminoimidazole ribotide + S-Adenosyl-L-methionine <=> 4-Amino-2-methyl-5-(phosphooxymethyl)pyrimidine + 5'-Deoxyadenosine + L-Methionine + Formate + CO (R03472, EC 4.1.99.17). Catalysed by phosphomethylpyrimidine synthase: Rahaq2_4235.
7. 4-Amino-2-methyl-5-(phosphooxymethyl)pyrimidine => 4-Amino-5-hydroxymethyl-2-methylpyrimidine diphosphate. ATP + 4-Amino-2-methyl-5-(phosphooxymethyl)pyrimidine <=> ADP + 4-Amino-5-hydroxymethyl-2-methylpyrimidine diphosphate (R04509, EC 2.7.4.7). Catalysed by hydroxymethylpyrimidine/phosphomethylpyrimidine kinase: Rahaq2_1135.
8. 4-Amino-5-hydroxymethyl-2-methylpyrimidine diphosphate + 2-(2-Carboxy-4-methylthiazol-5-yl)ethyl phosphate => Thiamin monophosphate. 4-Amino-5-hydroxymethyl-2-methylpyrimidine diphosphate + 2-(2-Carboxy-4-methylthiazol-5-yl)ethyl phosphate <=> Thiamin monophosphate + Diphosphate + CO2 (R10712, EC 2.5.1.3). Catalysed by thiamine-phosphate pyrophosphorylase: Rahaq2_4236.
9. Thiamin monophosphate => Thiamin diphosphate. ATP + Thiamin monophosphate <=> ADP + Thiamin diphosphate (R00617, EC 2.7.4.16). Catalysed by thiamine-monophosphate kinase: Rahaq2_3453.

Siroheme biosynthesis, glutamyl-tRNA => siroheme (module M00846, complete in this genome):
1. L-Glutamyl-tRNA(Glu) => (S)-4-Amino-5-oxopentanoate. Reaction R04109 (Rahaq2_2379), as in step 2 of module M00121.
2. (S)-4-Amino-5-oxopentanoate => 5-Aminolevulinate. Reaction R02272 (Rahaq2_3735), as in step 3 of module M00121.
3. 5-Aminolevulinate => Porphobilinogen. Reaction R00036 (Rahaq2_2766), as in step 4 of module M00121.
4. Porphobilinogen => Hydroxymethylbilane. Reaction R00084 (Rahaq2_4355), as in step 5 of module M00121.
5. Hydroxymethylbilane => Uroporphyrinogen III. Reaction R03165 (Rahaq2_4356), as in step 6 of module M00121.
6. Uroporphyrinogen III => Precorrin 2. 2 S-Adenosyl-L-methionine + Uroporphyrinogen III <=> 2 S-Adenosyl-L-homocysteine + Precorrin 2 (R03194, EC 2.1.1.107). Catalysed by uroporphyrin-III C-methyltransferase / precorrin-2 dehydrogenase / sirohydrochlorin ferrochelatase: Rahaq2_0294, Rahaq2_0691; uroporphyrin-III C-methyltransferase: Rahaq2_2236; uroporphyrin-III C-methyltransferase: Rahaq2_4357.
7. Precorrin 2 => Sirohydrochlorin. Precorrin 2 + NAD+ <=> Sirohydrochlorin + NADH + H+ (R03947, EC 1.3.1.76). Catalysed by uroporphyrin-III C-methyltransferase / precorrin-2 dehydrogenase / sirohydrochlorin ferrochelatase: Rahaq2_0294, Rahaq2_0691.
8. Sirohydrochlorin => Siroheme. Siroheme + 2 H+ <=> Fe2+ + Sirohydrochlorin (R02864, EC 4.99.1.4). Catalysed by uroporphyrin-III C-methyltransferase / precorrin-2 dehydrogenase / sirohydrochlorin ferrochelatase: Rahaq2_0294, Rahaq2_0691.

Ubiquinone biosynthesis, O2-independent, prokaryotes, chorismate (+ polyprenyl-PP) => ubiquinol (module M00989, complete in this genome):
1. Chorismate <=> 4-Hydroxybenzoate. Reaction R01302 (Rahaq2_4200), as in step 1 of module M00117.
2. 4-Hydroxybenzoate + all-trans-Polyprenyl diphosphate => 4-Hydroxy-3-polyprenylbenzoate. Reaction R05000 (Rahaq2_4199), as in step 2 of module M00117.
3. 4-Hydroxy-3-polyprenylbenzoate => 2-Polyprenylphenol. Reaction R04985 (Rahaq2_4270, Rahaq2_1309), as in step 3 of module M00117.
4. 2-Polyprenylphenol => 2-Polyprenyl-6-hydroxyphenol. 2-Polyprenylphenol + Prephenate + Acceptor <=> 2-Polyprenyl-6-hydroxyphenol + Phenylpyruvate + CO2 + Reduced acceptor (R13439, EC 1.97.1.15). Catalysed by 2-(all-trans-polyprenyl)phenol 6-hydroxylase (prephenate) UbiU: Rahaq2_0528; 2-(all-trans-polyprenyl)phenol 6-hydroxylase (prephenate) UbiV: Rahaq2_0527.
5. 2-Polyprenyl-6-hydroxyphenol => 2-Polyprenyl-6-methoxyphenol. Reaction R08769 (Rahaq2_1364), as in step 5 of module M00117.
6. 2-Polyprenyl-6-methoxyphenol => 2-Methoxy-6-all-trans-polyprenyl-1,4-benzoquinol. 2-Polyprenyl-6-methoxyphenol + Prephenate + Acceptor <=> 2-Methoxy-6-all-trans-polyprenyl-1,4-benzoquinol + Phenylpyruvate + CO2 + Reduced acceptor (R13440, EC 1.97.1.15). Catalysed by 2-(all-trans-polyprenyl)phenol 6-hydroxylase (prephenate) UbiU: Rahaq2_0528; 2-(all-trans-polyprenyl)phenol 6-hydroxylase (prephenate) UbiV: Rahaq2_0527.
7. 2-Methoxy-6-all-trans-polyprenyl-1,4-benzoquinol => 5-Methoxy-2-methyl-3-(all-trans-polyprenyl)benzene-1,4-diol. Reaction R09737 (Rahaq2_4279), as in step 7 of module M00117.
8. 5-Methoxy-2-methyl-3-(all-trans-polyprenyl)benzene-1,4-diol => 3-Demethylubiquinol. 5-Methoxy-2-methyl-3-(all-trans-polyprenyl)benzene-1,4-diol + Prephenate + Acceptor <=> 3-Demethylubiquinol + Phenylpyruvate + CO2 + Reduced acceptor (R13441, EC 1.97.1.15). Catalysed by 2-(all-trans-polyprenyl)phenol 6-hydroxylase (prephenate) UbiU: Rahaq2_0528; 2-(all-trans-polyprenyl)phenol 6-hydroxylase (prephenate) UbiV: Rahaq2_0527.
9. 3-Demethylubiquinol => Ubiquinol. Reaction R12657 (Rahaq2_1364), as in step 9 of module M00117.

Pyridoxal phosphate biosynthesis, erythrose-4P => pyridoxal-P (module M00124, complete in this genome):
1. D-Erythrose 4-phosphate <=> 4-Phospho-D-erythronate. D-Erythrose 4-phosphate + NAD+ + H2O <=> 4-Phospho-D-erythronate + NADH + H+ (R01825, EC 1.2.1.72). Catalysed by D-erythrose 4-phosphate dehydrogenase: Rahaq2_3600.
2. 4-Phospho-D-erythronate <=> 2-Oxo-3-hydroxy-4-phosphobutanoate. 4-Phospho-D-erythronate + NAD+ <=> 2-Oxo-3-hydroxy-4-phosphobutanoate + NADH + H+ (R04210, EC 1.1.1.290). Catalysed by erythronate-4-phosphate dehydrogenase: Rahaq2_1300.
3. 2-Oxo-3-hydroxy-4-phosphobutanoate <=> O-Phospho-4-hydroxy-L-threonine. O-Phospho-4-hydroxy-L-threonine + 2-Oxoglutarate <=> 2-Oxo-3-hydroxy-4-phosphobutanoate + L-Glutamate (R05085, EC 2.6.1.52). Catalysed by phosphoserine aminotransferase: Rahaq2_1562, Rahaq2_3295.
4. O-Phospho-4-hydroxy-L-threonine => 2-Amino-3-oxo-4-phosphonooxybutyrate. O-Phospho-4-hydroxy-L-threonine + NAD+ <=> 2-Amino-3-oxo-4-phosphonooxybutyrate + NADH + H+ (R05681, EC 1.1.1.262). Catalysed by 4-hydroxythreonine-4-phosphate dehydrogenase: Rahaq2_3860.
5. 2-Amino-3-oxo-4-phosphonooxybutyrate => 3-Amino-2-oxopropyl phosphate. 2-Amino-3-oxo-4-phosphonooxybutyrate <=> 3-Amino-2-oxopropyl phosphate + CO2 (R07406, EC 1.1.1.262). Catalysed by 4-hydroxythreonine-4-phosphate dehydrogenase: Rahaq2_3860.
6. 3-Amino-2-oxopropyl phosphate => Pyridoxine phosphate. 3-Amino-2-oxopropyl phosphate + 1-Deoxy-D-xylulose 5-phosphate <=> Pyridoxine phosphate + Orthophosphate + 2 H2O (R05838, EC 2.6.99.2). Catalysed by pyridoxine 5-phosphate synthase: Rahaq2_3509.
7. Pyridoxine phosphate => Pyridoxal phosphate. Pyridoxine phosphate + Oxygen <=> Hydrogen peroxide + Pyridoxal phosphate (R00278, EC 1.4.3.5). Catalysed by pyridoxamine 5'-phosphate oxidase: Rahaq2_2799.

De novo pyrimidine biosynthesis, glutamine (+ PRPP) => UMP (module M00051, complete in this genome):
1. L-Glutamine => Carbamoyl phosphate. 2 ATP + L-Glutamine + HCO3- + H2O <=> 2 ADP + Orthophosphate + L-Glutamate + Carbamoyl phosphate (R00575, EC 6.3.5.5). Catalysed by carbamoyl-phosphate synthase large subunit: Rahaq2_3872; carbamoyl-phosphate synthase small subunit: Rahaq2_3873.
2. Carbamoyl phosphate => N-Carbamoyl-L-aspartate. Carbamoyl phosphate + L-Aspartate <=> Orthophosphate + N-Carbamoyl-L-aspartate (R01397, EC 2.1.3.2). Catalysed by aspartate carbamoyltransferase catalytic subunit: Rahaq2_4007; aspartate carbamoyltransferase regulatory subunit: Rahaq2_4008.
3. N-Carbamoyl-L-aspartate => (S)-Dihydroorotate. (S)-Dihydroorotate + H2O <=> N-Carbamoyl-L-aspartate (R01993, EC 3.5.2.3). Catalysed by dihydroorotase: Rahaq2_2988, Rahaq2_4090.
4. (S)-Dihydroorotate => Orotate. (S)-Dihydroorotate + Quinone <=> Orotate + Hydroquinone (R01868, EC 1.3.5.2). Catalysed by dihydroorotate dehydrogenase: Rahaq2_1596.
5. Orotate + 5-Phospho-alpha-D-ribose 1-diphosphate => Orotidine 5'-phosphate. Orotidine 5'-phosphate + Diphosphate <=> Orotate + 5-Phospho-alpha-D-ribose 1-diphosphate (R01870, EC 2.4.2.10). Catalysed by orotate phosphoribosyltransferase: Rahaq2_4482.
6. Orotidine 5'-phosphate => UMP. Orotidine 5'-phosphate <=> UMP + CO2 (R00965, EC 4.1.1.23). Catalysed by orotidine-5'-phosphate decarboxylase: Rahaq2_2080.

Pyrimidine ribonucleotide biosynthesis, UMP => UDP/UTP,CDP/CTP (module M00052, complete in this genome):
1. UMP <=> UDP. ATP + UMP <=> ADP + UDP (R00158, EC 2.7.4.22). Catalysed by uridylate kinase: Rahaq2_0928.
2. UDP <=> UTP. ATP + UDP <=> ADP + UTP (R00156, EC 2.7.4.6). Catalysed by nucleoside-diphosphate kinase: Rahaq2_1108.
